A KEGG organism pathway
Organism: Methylorubrum extorquens CM4 (Prokaryotes > Bacteria > Alphaproteobacteria > Methylorubrum)
The steps and any description are KEGG's general ones. This genome's genes are matched to them by orthology.

Interactions and regulation (reference wiring, genes placed by orthology)
Key: -> activation, -| inhibition, => induced expression, =| repressed expression, --- binding, -+- dissociation, ..> indirect effect, -/- lost interaction, ... state change.
Mchl_4976 [bjaI] is linked to Mchl_4977 [bjaR1] via N-(4-Coumaroyl)-L-homoserine lactone
Mchl_4977 [bjaR1] => Mchl_4976 [bjaI]
Mchl_4566 [crp]/Mchl_0586 [crp] => Mchl_1172 [zur]

Genes
Mchl_3051: RNA chaperone Hfq [K03666]
Mchl_5131: anthranilate synthase component I [K01657; EC 4.1.3.27]
Mchl_5133: glutamine amidotransferase of anthranilate synthase [K01658; EC 4.1.3.27]
Mchl_2409: glycosyl transferase family 28 [K18101; EC 2.4.1.-]
Mchl_5544: glycosyl transferase family 28 [K18101; EC 2.4.1.-]
Mchl_3625: rhamnosyltransferase [K12990; EC 2.4.1.-]
Mchl_2273: phospho-2-dehydro-3-deoxyheptonate aldolase [K01626; EC 2.5.1.54]
Mchl_2898: phenazine biosynthesis protein PhzF family [K06998; EC 5.3.3.17]
Mchl_0182: two component transcriptional regulator, winged helix family [K07667]
Mchl_4976: autoinducer synthesis protein [K18096; EC 2.3.1.228, 2.3.1.229, 2.3.1.-]
Mchl_4977: transcriptional regulator, LuxR family [K18098]
Mchl_2757: Extracellular ligand-binding receptor [K01999]
Mchl_3802: conserved hypothetical protein [K01999]
Mchl_1184: Extracellular ligand-binding receptor [K01999]
Mchl_5340: Extracellular ligand-binding receptor [K01999]
Mchl_1450: Extracellular ligand-binding receptor [K01999]
Mchl_3800: inner-membrane translocator [K01997]
Mchl_5339: inner-membrane translocator [K01997]
Mchl_1449: inner-membrane translocator [K01997]
Mchl_5338: ABC transporter related [K01995]
Mchl_1448: inner-membrane translocator [K01998]
Mchl_3801: inner-membrane translocator [K01998]
Mchl_3799: ABC transporter related [K01995]
Mchl_1447: ABC transporter related [K01995]
Mchl_1446: ABC transporter related [K01996]
Mchl_3803: ABC transporter related [K01996]
Mchl_4494: Hemolysin-type calcium-binding region [K01728; EC 4.2.2.2]
Mchl_4492: conserved hypothetical protein [K20276]
Mchl_3946: AMP-dependent synthetase and ligase [K01897; EC 6.2.1.3]
Mchl_2032: AMP-dependent synthetase and ligase [K01897; EC 6.2.1.3]
Mchl_5381: AMP-dependent synthetase and ligase [K01897; EC 6.2.1.3]
Mchl_0538: response regulator receiver modulated metal dependent phosphohydrolase [K13815]
Mchl_0150: response regulator receiver modulated metal dependent phosphohydrolase [K13815]
Mchl_3816: response regulator receiver modulated metal dependent phosphohydrolase [K13815]
Mchl_4566: cyclic nucleotide-binding protein [K10914]
Mchl_0586: cyclic nucleotide-binding protein [K10914]
Mchl_1172: Fe2+/Zn2+ uptake regulation protein-like protein [K09823]
Mchl_3492: riboflavin biosynthesis protein RibD [K11752; EC 3.5.4.26, 1.1.1.193]
Mchl_3563: protein of unknown function DUF606 [K09936]
Mchl_4583: protein of unknown function DUF606 [K09936]
Mchl_4333: protein of unknown function DUF606 [K09936]
Mchl_1669: protein of unknown function DUF606 [K09936]
Mchl_3901: protein of unknown function DUF606 [K09936]
Mchl_4999: protein of unknown function DUF606 [K09936]
Mchl_4639: extracellular solute-binding protein family 5 [K15580]
Mchl_4640: binding-protein-dependent transport systems inner membrane component [K15581]
Mchl_4641: binding-protein-dependent transport systems inner membrane component [K15582]
Mchl_1439: extracellular solute-binding protein family 5 [K02035]
Mchl_4050: binding-protein-dependent transport systems inner membrane component [K02033]
Mchl_1440: binding-protein-dependent transport systems inner membrane component [K02033]
Mchl_4049: binding-protein-dependent transport systems inner membrane component [K02034]
Mchl_1441: binding-protein-dependent transport systems inner membrane component [K02034]
Mchl_4048: oligopeptide/dipeptide ABC transporter, ATPase subunit [K02031]
Mchl_1443: oligopeptide/dipeptide ABC transporter, ATPase subunit [K02031]
Mchl_1442: oligopeptide/dipeptide ABC transporter, ATPase subunit [K02032]
Mchl_2630: YidC translocase/secretase [K03217]
Mchl_4598: protein-export membrane protein SecD [K12257]
Mchl_4365: preprotein translocase, SecE subunit [K03073]
Mchl_5125: preprotein translocase, SecG subunit [K03075]
Mchl_2459: preprotein translocase, SecY subunit [K03076]
Mchl_4599: preprotein translocase, YajC subunit [K03210]
Mchl_1756: preprotein translocase, SecA subunit [K03070; EC 7.4.2.8]
Mchl_2950: signal recognition particle-docking protein FtsY [K03110]
Mchl_1838: protein-export protein SecB [K03071]
Mchl_0662: signal recognition particle protein [K03106; EC 3.6.5.4]

Name of this pathway: Quorum sensing - Methylorubrum extorquens CM4
KEGG pathway mch02024
Class: Cellular Processes > Cellular community - prokaryotes
